Cardiolipin Biosynthesis CL(10:0/i-16:0/i-20:0/22:0) (SMP0181864, PW183556)

Organism: Homo sapiens
Category: Metabolic

Summary:
Cardiolipin (CL) is an important component of the inner mitochondrial membrane where it constitutes about 20% of the total lipid composition. It is essential for the optimal function of numerous enzymes that are involved in mitochondrial energy metabolism (Wikipedia). Cardiolipin biosynthesis occurs mainly in the mitochondria, but there also exists an alternative synthesis route for CDP-diacylglycerol that takes place in the endoplasmic reticulum. This second route may supplement this pathway. All membrane-localized enzymes are coloured dark green in the image. First, dihydroxyacetone phosphate (or glycerone phosphate) from glycolysis is used by the cytosolic enzyme glycerol-3-phosphate dehydrogenase [NAD(+)] to synthesize sn-glycerol 3-phosphate. Second, the mitochondrial outer membrane enzyme glycerol-3-phosphate acyltransferase esterifies an acyl-group to the sn-1 position of sn-glycerol 3-phosphate to form 1-acyl-sn-glycerol 3-phosphate (lysophosphatidic acid or LPA). Third, the enzyme 1-acyl-sn-glycerol-3-phosphate acyltransferase converts LPA into phosphatidic acid (PA or 1,2-diacyl-sn-glycerol 3-phosphate) by esterifying an acyl-group to the sn-2 position of the glycerol backbone. PA is then transferred to the inner mitochondrial membrane to continue cardiolipin synthesis. Fourth, magnesium-dependent phosphatidate cytidylyltransferase catalyzes the conversion of PA into CDP-diacylglycerol. Fifth, CDP-diacylglycerol--glycerol-3-phosphate 3-phosphatidyltransferase synthesizes phosphatidylglycerophosphate (PGP). Sixth, phosphatidylglycerophosphatase and protein-tyrosine phosphatase dephosphorylates PGP to form phosphatidylglycerol (PG). Last, cardiolipin synthase catalyzes the synthesis of cardiolipin by transferring a phosphatidyl group from a second CDP-diacylglycerol to PG. It requires a divalent metal cation cofactor.

References:
PMID 16678169, PMID 21173190, PMID 22409430, PMID 18238778, PMID 16460752, PMID 24549054, PMID 7772607, PMID 14702039, PMID 17974005